1249655.3 (emmamglass/PATHGENN): Ubiquinone and other terpenoid-quinone biosynthesis
Organism: Ehrlichia chaffeensis str. Saint Vincent
15 reactions and 8 genes.
The model file names no subsystems; reactions are grouped by the subsystem or pathway that their identifiers have in BiGG, VMH, KEGG or MetaCyc, so a group may be only a fragment of its pathway.
Identifiers like echv:ECHSTV_0669 are KEGG genes, often of other species, which seem to stand in for this genome's matching genes.

reaction | equation | compartment | EC | gene rule | PMID
All-Trans-Octaprenyl-Diphosphate:4-Hydroxybenzoate 3-Octaprenyltransferase | 4-Hydroxybenzoate + Farnesylfarnesylgeraniol → 3-Octaprenyl-4-hydroxybenzoate + PPi + H+ | cytosol | 2.5.1.-, 2.5.1.39 | echv:ECHSTV_0669 | -
Polyisopentenylpyrolinate:4-hydroxybenzoate nonaprenyltransferase | Polyprenyl diphosphate + 4-Hydroxybenzoate ⇌ 4-Hydroxy-3-polyprenylbenzoate + PPi + H+ | cytosol | 2.5.1.-, 2.5.1.39 | echv:ECHSTV_0669 | -
R05614 | 2-Octaprenyl-3-methyl-5-hydroxy-6-methoxy-1,4-benzoquinone + S-Adenosyl-L-methionine ⇌ Ubiquinone-8 + S-Adenosyl-homocysteine + 3 H+ | cytosol | 2.1.1.64 | echa:ECHHL_0561 or psky:A6B44_00715 | -
S-Adenosyl-L-Methionine:3-(All-Trans-Octaprenyl)Benzene-1,2-Diol 2-O-Methyltransferase | 2-Octaprenyl-6-hydroxyphenol + S-Adenosyl-L-methionine ⇌ 2-Octaprenyl-6-methoxyphenol + S-Adenosyl-homocysteine + H+ | cytosol | 2.1.1.222 | echa:ECHHL_0561 or psky:A6B44_00715 | -
S-Adenosyl-L-Methionine:3-Polyprenylcatechol 1-O-Methyltransferase; | 3-Polyprenylcatechol + S-Adenosyl-L-methionine ⇌ S-Adenosyl-homocysteine + H+ + 2-Polyprenyl-6-methoxyphenol | cytosol | 2.1.1.-, 2.1.1.222 | echa:ECHHL_0561 or psky:A6B44_00715 | -
R08781 | S-Adenosyl-L-methionine + 2-Polyprenyl-3-methyl-5-hydroxy-6-methoxy-1,4-benzoquinone ⇌ S-Adenosyl-homocysteine + Q | cytosol | 2.1.1.114, 2.1.1.64 | echa:ECHHL_0561 or psky:A6B44_00715 | -
R08774 | S-Adenosyl-L-methionine + 2-Polyprenyl-6-methoxy-1,4-benzoquinone ⇌ 2-Polyprenyl-3-methyl-6-methoxy-1,4-benzoquinone + S-Adenosyl-homocysteine + H+ | cytosol | 2.1.1.201 | echs:ECHOSC_0169 | -
S-Adenosyl-L-Methione:Demethylmenaquinone Methyltransferase | 2dmmq7 + S-Adenosyl-L-methionine ⇌ S-Adenosyl-homocysteine + H+ + mql7 | cytosol | 2.1.1.163 | echs:ECHOSC_0169 | -
S-adenosyl-L-methione:demethylmenaquinol methyltransferase | Demethylmenaquinol + S-Adenosyl-L-methionine ⇌ S-Adenosyl-homocysteine + H+ + Menaquinol | cytosol | 2.1.1.163 | echs:ECHOSC_0169 | -
Nadh:Menaquinone Oxidoreductase | mql7 + NADH + H+ ⇌ Menaquinol + NAD | cytosol | 1.6.5.2 | dat:HRM2_16600 | -
R08775 | 2-Polyprenyl-3-methyl-6-methoxy-1,4-benzoquinone + NADPH + O2 ⇌ 2-Polyprenyl-3-methyl-5-hydroxy-6-methoxy-1,4-benzoquinone + H2O + NADP | cytosol | 1.14.13.- | ech:ECH_0873 | -
R08773 | 2-Polyprenyl-6-methoxyphenol + O2 ⇌ 2-Polyprenyl-6-methoxy-1,4-benzoquinone + H2O | cytosol | 1.14.13.- | ech:ECH_0020 | -
Tyrosine Transaminase | L-Tyrosine + 2-Oxoglutarate ⇌ p-hydroxyphenylpyruvate + L-Glutamate | cytosol | 2.6.1.1, 2.6.1.5, 2.6.1.57 | echv:ECHSTV_0393 | -
rxn03397_c | 2-Octaprenyl-6-methoxy-1,4-benzoquinone + S-Adenosyl-L-methionine → 2-Octaprenyl-3-methyl-6-methoxy-1,4-benzoquinone + S-Adenosyl-homocysteine + H+ | cytosol | 2.1.1.201 | echs:ECHOSC_0169 | -
rxn04674 | Demethylphylloquinone + S-Adenosyl-L-methionine → Vitamin K1 + S-Adenosyl-homocysteine + H+ | cytosol | 2.1.1.163 | echs:ECHOSC_0169 | -

Genes: echv:ECHSTV_0669, ech:ECH_0873, ech:ECH_0020, echa:ECHHL_0561, psky:A6B44_00715, echv:ECHSTV_0393, dat:HRM2_16600, echs:ECHOSC_0169